Alanine, aspartate and glutamate metabolism in an organism or community that the file does not name
Subsystem of MEint2297 (celawson87/reverseEcology), a genome-scale metabolic model of an organism or community that the file does not name. It holds 8 reactions and 11 genes.
The model file names no subsystems; reactions are grouped by the subsystem or pathway that their identifiers have in BiGG, VMH, KEGG or MetaCyc, so a group may be only a fragment of its pathway.

reaction | equation | compartment | EC | gene rule | PMID
L-Aspartic acid:oxygen oxidoreductase (deaminating) | H2O + L-Aspartate + O2 -> Oxaloacetate + NH3 + H2O2 | cytosol | 1.4.3.16, 1.4.3.2 | MEint2297_CDS_1767 or MEint2297_CDS_2582 | -
L-Citrulline:L-aspartate ligase (AMP-forming) | ATP + Citrulline + L-Aspartate <-> PPi + AMP + L-Argininosuccinate | cytosol | 6.3.4.5 | MEint2297_CDS_1878 | -
N-(L-Argininosuccinate) arginie-lyase | L-Argininosuccinate <-> Fumarate + L-Arginine | cytosol | 4.3.2.1 | MEint2297_CDS_2024 | -
L-Alanine:NAD+ oxidoreductase (deaminating) | H2O + NAD + L-Alanine <-> H+ + NADH + Pyruvate + NH3 | cytosol | 1.4.1.1 | MEint2297_CDS_1419 | -
L-Glutamate:ammonia ligase (ADP-forming) | L-Glutamate + NH3 + ATP -> H+ + Phosphate + L-Glutamine + ADP | cytosol | 6.3.1.2 | MEint2297_CDS_1948 or MEint2297_CDS_1101 | -
L-Glutamine:D-fructose-6-phosphate aminotransferase (hexose | L-Glutamine + D-fructose-6-phosphate <-> D-Glucosamine phosphate + L-Glutamate | cytosol | 2.6.1.16 | MEint2297_CDS_2171 | -
L-Glutamate:NADP+ oxidoreductase (transaminating) | 2 L-Glutamate + NADP <-> NADPH + H+ + L-Glutamine + 2-Oxoglutarate | cytosol | 1.4.1.13 | MEint2297_CDS_1856 and MEint2297_CDS_1855 | -
4-Aminobutanoate:2-oxoglutarate aminotransferase | GABA + 2-Oxoglutarate <-> 4-Oxobutanoate + L-Glutamate | cytosol | 2.6.1.19 | MEint2297_CDS_1798 | -